One carbon pool by folate - Helicobacter pylori Puno120
KEGG pathway hep00670
Organism: Helicobacter pylori Puno120 (Prokaryotes > Bacteria > Campylobacterota > Helicobacter)
Derived from the reference map by orthology, which does not show that the pathway is active here.
Class: Metabolism > Metabolism of cofactors and vitamins

C1-unit interconversion, prokaryotes (module M00140, partly present):
(1) Tetrahydrofolate <=> 5,10-Methylenetetrahydrofolate. 5,10-Methylenetetrahydrofolate + Glycine + H2O <=> Tetrahydrofolate + L-Serine (R00945, EC 2.1.2.1). Catalysed by glycine hydroxymethyltransferase: HPPN120_00935.
(2) 5,10-Methylenetetrahydrofolate <=> 5,10-Methenyltetrahydrofolate. 5,10-Methylenetetrahydrofolate + NADP+ <=> 5,10-Methenyltetrahydrofolate + NADPH (R01220, EC 1.5.1.5). Catalysed by methylenetetrahydrofolate dehydrogenase (NADP+) / methenyltetrahydrofolate cyclohydrolase: HPPN120_02840.
(3) 5,10-Methenyltetrahydrofolate <=> 10-Formyltetrahydrofolate. 5,10-Methenyltetrahydrofolate + H2O <=> 10-Formyltetrahydrofolate + H+ (R01655, EC 3.5.4.9). Catalysed by methylenetetrahydrofolate dehydrogenase (NADP+) / methenyltetrahydrofolate cyclohydrolase: HPPN120_02840.
(4) 10-Formyltetrahydrofolate <=> Tetrahydrofolate. Reaction R00943. No gene is listed for this step.

Further reactions:
* L-Methionine => S-Adenosyl-L-methionine. Orthophosphate + Diphosphate + S-Adenosyl-L-methionine <=> ATP + L-Methionine + H2O (R00177, EC 2.5.1.6). Catalysed by S-adenosylmethionine synthetase: HPPN120_01000.
* 5,10-Methylenetetrahydrofolate <=> Tetrahydrofolate. 5,10-Methylenetetrahydrofolate + dUMP + NADPH + H+ <=> Tetrahydrofolate + dTMP + NADP+ (R06613, EC 2.1.1.148). Catalysed by thymidylate synthase (FAD): thyX (HPPN120_07520).
* 10-Formyltetrahydrofolate => Tetrahydrofolate. 10-Formyltetrahydrofolate + H2O <=> Formate + Tetrahydrofolate (R00944, EC 3.5.1.10). Catalysed by formyltetrahydrofolate deformylase: HPPN120_06990.
